One subsystem of iSBO_1134 (pascalaldo/bigg_models_data), a genome-scale metabolic model of an organism or community that the file does not name: 29 reactions and 14 genes.
The model file names no subsystems; reactions are grouped by the subsystem or pathway that their identifiers have in BiGG, VMH, KEGG or MetaCyc, so a group may be only a fragment of its pathway.

- N-Acetylneuraminate [extracellular space] <-> N-Acetylneuraminate [periplasm]. N-acetylneuraminate transport via diffusion (extracellular to periplasm), encoded by SBO_4361 or SBO_2220 or SBO_2092.
- Adenosine [extracellular space] <-> Adenosine [periplasm]. adenosine transport via diffusion (extracellular to periplasm), encoded by SBO_0305.
- aerobactin minus Fe3 [periplasm] + H+ [periplasm] -> aerobactin minus Fe3 [extracellular space] + H+ [cytosol]. aerobactin secretion (to extracellular), no gene assigned.
- Aerobactin [extracellular space] + H+ [periplasm] -> Aerobactin [periplasm] + H+ [cytosol]. aerobactin transport via ton system (extracellular), no gene assigned.
- coprogen [extracellular space] + H+ [periplasm] -> coprogen [periplasm] + H+ [cytosol]. Coprogen transport via ton system (extracellular), encoded by SBO_1961 and (SBO_1813 and SBO_2999 and SBO_3000).
- Deoxyadenosine [extracellular space] <-> Deoxyadenosine [periplasm]. deoxyadenosine transport via diffusion (extracellular to periplasm), encoded by SBO_0305.
- Deoxycytidine [extracellular space] <-> Deoxycytidine [periplasm]. deoxycytidine transport via diffusion (extracellular to periplasm), encoded by SBO_0305.
- Dodecanoate (n-C12:0) [extracellular space] -> Dodecanoate (n-C12:0) [periplasm]. Fatty acid (dodecanoate) transport via facilitated irreversible diffusion (extracellular to periplasm), encoded by SBO_2382.
- Deoxyuridine [extracellular space] <-> Deoxyuridine [periplasm]. deoxyuridine transport via diffusion (extracellular to periplasm), encoded by SBO_0305.
- ferric 2,3-dihydroxybenzoylserine [extracellular space] + H+ [periplasm] -> ferric 2,3-dihydroxybenzoylserine [periplasm] + H+ [cytosol]. ferric 2,3-dihydroxybenzoylserine transport via ton system (extracellular), encoded by fiu and SBO_1813 and SBO_2999 and SBO_3000.
- Fe(III)hydroxamate [extracellular space] + H+ [periplasm] -> Fe(III)hydroxamate [periplasm] + H+ [cytosol]. Fe(III)hydroxamine transport via ton system (extracellular), encoded by SBO_0139 and (SBO_1813 and SBO_2999 and SBO_3000).
- Ferrichrome [extracellular space] + H+ [periplasm] -> Ferrichrome [periplasm] + H+ [cytosol]. ferrichrome transport via ton system (extracellular), encoded by SBO_0139 and (SBO_1813 and SBO_2999 and SBO_3000).
- Fe-enterobactin [extracellular space] + H+ [periplasm] -> Fe-enterobactin [periplasm] + H+ [cytosol]. Fe-enterobactin transport via ton system (extracellular), encoded by SBO_0444 and (SBO_1813 and SBO_2999 and SBO_3000).
- ferroxamine [extracellular space] + H+ [periplasm] -> ferroxamine [periplasm] + H+ [cytosol]. ferroxamine transport via ton system (extracellular), encoded by SBO_0139 and (SBO_1813 and SBO_2999 and SBO_3000).
- Guanine [extracellular space] <-> Guanine [periplasm]. Guanine transport via diffusion (extracellular to periplasm), encoded by SBO_0305.
- Hexadecanoate (n-C16:0) [extracellular space] -> Hexadecanoate (n-C16:0) [periplasm]. Hexadecanoate transport via facilitated irreversible diffusion (extracellular to periplasm), encoded by SBO_2382.
- Hexadecenoate (n-C16:1) [extracellular space] -> Hexadecenoate (n-C16:1) [periplasm]. Hexadecenoate transport via facilitated irreversible diffusion (extracellular to periplasm), encoded by SBO_2382.
- Inosine [extracellular space] <-> Inosine [periplasm]. inosine transport via diffusion (extracellular to periplasm), encoded by SBO_0305.
- myo-Inositol hexakisphosphate [extracellular space] -> myo-Inositol hexakisphosphate [periplasm]. myo-inositol phosphate transport via diffusion (extracellular to periplasm), no gene assigned.
- novobiocin [extracellular space] <-> novobiocin [periplasm]. Novobiocin transport via diffusion (extracellular to periplasm), spontaneous (no gene).
- octadecanoate (n-C18:0) [extracellular space] -> octadecanoate (n-C18:0) [periplasm]. Octadecanoate transport via facilitated irreversible diffusion (extracellular to periplasm), encoded by SBO_2382.
- octadecenoate (n-C18:1) [extracellular space] -> octadecenoate (n-C18:1) [periplasm]. Octadecenoate (n-C18:1) transport via facilitated irreversible diffusion (extracellular to periplasm), encoded by SBO_2382.
- Protoheme [periplasm] -> Protoheme [extracellular space]. protoheme transport irreversible out via diffusion (periplasm to extracellular), no gene assigned.
- rifampin [extracellular space] <-> rifampin [periplasm]. Rifampin transport via diffusion (extracellular to periplasm), spontaneous (no gene).
- tetradecanoate (n-C14:0) [extracellular space] -> tetradecanoate (n-C14:0) [periplasm]. Tetradecanoate transport via facilitated irreversible diffusion (extracellular to periplasm), encoded by SBO_2382.
- tetradecenoate (n-C14:1) [extracellular space] -> tetradecenoate (n-C14:1) [periplasm]. Tetradecenoate transport via facilitated irreversible diffusion (extracellular to periplasm), encoded by SBO_2382.
- Uridine [extracellular space] <-> Uridine [periplasm]. uridine transport via diffusion (extracellular to periplasm), encoded by SBO_0305.
- H+ [periplasm] + Salmochelin-S4-Fe-III [extracellular space] -> H+ [cytosol] + Salmochelin-S4-Fe-III [periplasm]. Salmochelin S4 Fe III transport via ton system extracellular, encoded by SBO_0444 and (SBO_1813 and SBO_2999 and SBO_3000).
- 4-Hydroxyphenylacetate [extracellular space] <-> 4-Hydroxyphenylacetate [periplasm]. 4-hydroxyphenylacetate transport via diffusion (extracellular to periplasm), encoded by SBO_0247 or SBO_2220 or SBO_1689 or SBO_2092.

Genes: SBO_4361, SBO_2220, SBO_2092, SBO_0305, SBO_1961, SBO_1813, SBO_2999, SBO_3000, SBO_2382, fiu, SBO_0139, SBO_0444, SBO_0247, SBO_1689

Subsystem: Transport, Outer Membrane